Path2Models BMID000000142069: Fatty acid biosynthesis
Organism: Mycobacterium indicus pranii MTCC 9506
47 reactions and 16 genes.
The model assigns no subsystems; reactions are grouped by the KEGG pathway of their KEGG reaction, so a group may be only a fragment of its pathway. Arrows are two-way because the pipeline did not curate directions.

1. Hexadecanoyl-[acyl-carrier protein]:malonyl-CoA C-acyltransferase(decarboxylating, oxoacyl- and enoyl-reducing) (MNXR1835_i), EC 1.3.1.9, 2.3.1.86
   H(+) + NADH(2-) + trans-Hexadec-2-enoyl-[acp] <-> NAD(+) + palmitoyl-[acyl-carrier protein]  (intracellular)
   Genes: MIP_00250 or MIP_03632 or MIP_02372

2. R08161 (MNXR60675_i), EC 1.14.19.2
   2 H2O + an oxidized electron acceptor + Hexadecenoyl-[acyl-carrier protein] <-> AH2 + dioxygen + palmitoyl-[acyl-carrier protein]  (intracellular)
   Genes: MIP_01188 or MIP_01807

3. Acyl-[acyl-carrier-protein],hydrogen-donor:oxygen oxidoreductase (MNXR59480_i), EC 1.14.19.2
   Oleoyl-[acyl-carrier protein] + 2 H2O + an oxidized electron acceptor <-> Octadecanoyl-[acyl-carrier protein] + AH2 + dioxygen  (intracellular)
   Genes: MIP_01188 or MIP_01807

4. R07765 (MNXR1839_i), EC 1.3.1.93
   H(+) + NADH(2-) + (2E)-Octadecenoyl-[acp] <-> Octadecanoyl-[acyl-carrier protein] + NAD(+)  (intracellular)
   Genes: MIP_02372 or MIP_00250 or MIP_03632

5. R08163 (MNXR36491_i), EC 3.1.2.14
   stearate + holo-[acyl-carrier protein] <-> Octadecanoyl-[acyl-carrier protein] + H2O  (intracellular)
   Genes: MIP_02372

6. Tetradecanoyl-[acyl-carrier protein]:malonyl-CoA C-acyltransferase(decarboxylating, oxoacyl- and enoyl-reducing) (MNXR1831_i), EC 1.3.1.9, 2.3.1.86
   H(+) + NADH(2-) + trans-Tetradec-2-enoyl-[acp] <-> myristoyl-[acyl-carrier protein] + NAD(+)  (intracellular)
   Genes: MIP_00250 or MIP_03632 or MIP_02372

7. Tetradecanoyl-[acyl-carrier protein]:malonyl-[acyl-carrier-protein] C-acyltransferase (decarboxylating) (MNXR36129_i), EC 2.3.1.179, 2.3.1.180, 2.3.1.41, 2.3.1.85, 2.3.1.86
   CO(2) + 3-oxopalmitoyl-[acyl-carrier protein] + holo-[acyl-carrier protein] <-> carboxyacetyl-[acyl-carrier protein] + myristoyl-[acyl-carrier protein]  (intracellular)
   Genes: MIP_02372

8. Acyl-[acyl-carrier-protein]:malonyl-[acyl-carrier-protein] C-acyltransferase (decarboxylating) (MNXR36022_i), EC 2.3.1.179, 2.3.1.180, 2.3.1.41, 2.3.1.85, 2.3.1.86
   acetyl-[acyl-carrier protein] + carboxyacetyl-[acyl-carrier protein] <-> acetoacetyl-[acyl-carrier protein] + CO(2) + holo-[acyl-carrier protein]  (intracellular)
   Genes: MIP_06476 or MIP_02372

9. acetyl-CoA:[acyl-carrier-protein] S-acetyltransferase (MNXR35617_i), EC 2.3.1.179, 2.3.1.180, 2.3.1.38, 2.3.1.41, 2.3.1.85, 2.3.1.86
   CoA + acetyl-[acyl-carrier protein] <-> acetyl-CoA(4-) + holo-[acyl-carrier protein]  (intracellular)
   Genes: MIP_06476 or MIP_02372

10. Malonyl-CoA:[acyl-carrier-protein] S-malonyltransferase (MNXR35619_i), EC 2.3.1.0, 2.3.1.39, 2.3.1.85, 2.3.1.86
   CoA + carboxyacetyl-[acyl-carrier protein] <-> malonyl-CoA(5-) + holo-[acyl-carrier protein]  (intracellular)
   Genes: MIP_03080 or MIP_06686

11. butyryl-[acyl-carrier protein]:malonyl-[acyl-carrier-protein] C-acyltransferase (decarboxylating) (MNXR36125_i), EC 2.3.1.179, 2.3.1.180, 2.3.1.41, 2.3.1.85, 2.3.1.86
   CO(2) + 3-Oxohexanoyl-[acp] + holo-[acyl-carrier protein] <-> carboxyacetyl-[acyl-carrier protein] + Butyryl-[acp]  (intracellular)
   Genes: MIP_02372

12. Butyryl-[acyl-carrier protein]:malonyl-CoA C-acyltransferase(decarboxylating, oxoacyl- and enoyl-reducing) (MNXR1843_i), EC 1.3.1.9, 2.3.1.86
   H(+) + NADH(2-) + But-2-enoyl-[acyl-carrier protein] <-> Butyryl-[acp] + NAD(+)  (intracellular)
   Genes: MIP_00250 or MIP_03632 or MIP_02372

13. Butyryl-[acyl-carrier protein]:malonyl-CoA C-acyltransferase(decarboxylating, oxoacyl- and enoyl-reducing and thioester-hydrolysing) (MNXR1844_i), EC 1.3.1.10
   H(+) + But-2-enoyl-[acyl-carrier protein] + NADPH <-> Butyryl-[acp] + NADP(+)  (intracellular)
   Genes: MIP_00250 or MIP_02372 or MIP_03632

14. R07763 (MNXR192_i), EC 1.1.1.100
   H(+) + 3-Oxostearoyl-[acp] + NADPH <-> 3-Hydroxyoctadecanoyl-[acp] + NADP(+)  (intracellular)
   Genes: MIP_00956 or MIP_01027 or MIP_02254 or MIP_07298 or MIP_02372

15. R07764 (MNXR148_i), EC 4.2.1.134
   H2O + (2E)-Octadecenoyl-[acp] <-> 3-Hydroxyoctadecanoyl-[acp]  (intracellular)
   Genes: MIP_02372

16. (3R)-3-Hydroxypalmitoyl-[acyl-carrier-protein]:NADP+ oxidoreductase (MNXR190_i), EC 1.1.1.100, 2.3.1.85, 2.3.1.86
   H(+) + 3-oxopalmitoyl-[acyl-carrier protein] + NADPH <-> (3R)-3-Hydroxypalmitoyl-[acyl-carrier protein] + NADP(+)  (intracellular)
   Genes: MIP_00956 or MIP_01027 or MIP_02254 or MIP_07298 or MIP_02372

17. (3R)-3-Hydroxypalmitoyl-[acyl-carrier-protein] hydro-lyase (MNXR146_i), EC 2.3.1.85, 2.3.1.86, 4.2.1.59, 4.2.1.61
   H2O + trans-Hexadec-2-enoyl-[acp] <-> (3R)-3-Hydroxypalmitoyl-[acyl-carrier protein]  (intracellular)
   Genes: MIP_02372

18. (3R)-3-Hydroxytetradecanoyl-[acyl-carrier-protein]:NADP+ oxidoreductase (MNXR188_i), EC 1.1.1.100, 2.3.1.85, 2.3.1.86
   H(+) + 3-Oxotetradecanoyl-[acp] + NADPH <-> (3R)-3-Hydroxytetradecanoyl-[acyl-carrier protein] + NADP(+)  (intracellular)
   Genes: MIP_00956 or MIP_01027 or MIP_02254 or MIP_07298 or MIP_02372

19. (3R)-3-Hydroxypalmitoyl-[acyl-carrier-protein] hydro-lyase (MNXR144_i), EC 2.3.1.85, 2.3.1.86, 4.2.1.59, 4.2.1.61
   H2O + trans-Tetradec-2-enoyl-[acp] <-> (3R)-3-Hydroxytetradecanoyl-[acyl-carrier protein]  (intracellular)
   Genes: MIP_02372

20. (3R)-3-Hydroxydodecanoyl-[acyl-carrier-protein]:NADP+ oxidoreductase (MNXR186_i), EC 1.1.1.100, 2.3.1.85, 2.3.1.86
   H(+) + 3-Oxododecanoyl-[acp] + NADPH <-> (R)-3-Hydroxydodecanoyl-[acp] + NADP(+)  (intracellular)
   Genes: MIP_00956 or MIP_01027 or MIP_02254 or MIP_07298 or MIP_02372

21. (3R)-3-Hydroxybutanoyl-[acyl-carrier-protein] hydro-lyase (MNXR142_i), EC 2.3.1.85, 2.3.1.86, 4.2.1.58, 4.2.1.59, 4.2.1.60, 4.2.1.61
   H2O + trans-Dodec-2-enoyl-[acp] <-> (R)-3-Hydroxydodecanoyl-[acp]  (intracellular)
   Genes: MIP_02372

22. (3R)-3-Hydroxydecanoyl-[acyl-carrier-protein]:NADP+ oxidoreductase (MNXR185_i), EC 1.1.1.100, 2.3.1.85, 2.3.1.86
   H(+) + 3-Oxodecanoyl-[acp] + NADPH <-> (3R)-3-Hydroxydecanoyl-[acyl-carrier protein] + NADP(+)  (intracellular)
   Genes: MIP_00956 or MIP_01027 or MIP_02254 or MIP_07298 or MIP_02372

23. (3R)-3-Hydroxybutanoyl-[acyl-carrier-protein] hydro-lyase (MNXR141_i), EC 2.3.1.85, 2.3.1.86, 4.2.1.58, 4.2.1.59, 4.2.1.60, 4.2.1.61
   H2O + trans-Dec-2-enoyl-[acp] <-> (3R)-3-Hydroxydecanoyl-[acyl-carrier protein]  (intracellular)
   Genes: MIP_02372

24. (3R)-3-Hydroxyoctanoyl-[acyl-carrier-protein]:NADP+ oxidoreductase (MNXR196_i), EC 1.1.1.100, 2.3.1.85, 2.3.1.86
   H(+) + 3-Oxooctanoyl-[acp] + NADPH <-> (3R)-3-Hydroxyoctanoyl-[acyl-carrier protein] + NADP(+)  (intracellular)
   Genes: MIP_00956 or MIP_01027 or MIP_02254 or MIP_07298 or MIP_02372

25. (3R)-3-Hydroxybutanoyl-[acyl-carrier-protein] hydro-lyase (MNXR152_i), EC 2.3.1.85, 2.3.1.86, 4.2.1.58, 4.2.1.59, 4.2.1.61
   H2O + trans-Oct-2-enoyl-[acp] <-> (3R)-3-Hydroxyoctanoyl-[acyl-carrier protein]  (intracellular)
   Genes: MIP_02372

26. (3R)-3-Hydroxyhexanoyl-[acyl-carrier-protein]:NADP+ oxidoreductase (MNXR195_i), EC 1.1.1.100, 2.3.1.85, 2.3.1.86
   H(+) + 3-Oxohexanoyl-[acp] + NADPH <-> (R)-3-Hydroxyhexanoyl-[acp] + NADP(+)  (intracellular)
   Genes: MIP_00956 or MIP_01027 or MIP_02254 or MIP_07298 or MIP_02372

27. (3R)-3-Hydroxybutanoyl-[acyl-carrier-protein] hydro-lyase (MNXR151_i), EC 2.3.1.85, 2.3.1.86, 4.2.1.58, 4.2.1.59
   H2O + trans-Hex-2-enoyl-[acp] <-> (R)-3-Hydroxyhexanoyl-[acp]  (intracellular)
   Genes: MIP_02372

28. (3R)-3-Hydroxybutanoyl-[acyl-carrier protein]:NADP+ oxidoreductase (MNXR15709_i), EC 1.1.1.100, 2.3.1.85, 2.3.1.86
   H(+) + acetoacetyl-[acyl-carrier protein] + NADPH <-> NADP(+) + (3R)-3-Hydroxybutanoyl-[acyl-carrier protein]  (intracellular)
   Genes: MIP_00956 or MIP_01027 or MIP_02254 or MIP_07298 or MIP_02372

29. (3R)-3-Hydroxybutanoyl-[acyl-carrier-protein] hydro-lyase (MNXR7646_i), EC 4.2.1.58, 4.2.1.59
   H2O + But-2-enoyl-[acyl-carrier protein] <-> (3R)-3-Hydroxybutanoyl-[acyl-carrier protein]  (intracellular)
   Genes: MIP_02372

30. Hexadecanoyl-[acyl-carrier protein:malonyl-CoA C-acyltransferase(decarboxylating, oxoacyl- and enoyl-reducing and thioester-hydrolysing) (MNXR1836_i), EC 1.3.1.10, 2.3.1.85
   H(+) + trans-Hexadec-2-enoyl-[acp] + NADPH <-> NADP(+) + palmitoyl-[acyl-carrier protein]  (intracellular)
   Genes: MIP_00250 or MIP_02372 or MIP_03632

31. R07762 (MNXR36453_i), EC 2.3.1.179, 2.3.1.199, 2.3.1.41
   CO(2) + 3-Oxostearoyl-[acp] + holo-[acyl-carrier protein] <-> carboxyacetyl-[acyl-carrier protein] + palmitoyl-[acyl-carrier protein]  (intracellular)
   Genes: MIP_02372

32. Oleoyl-[acyl-carrier protein] hydrolase (MNXR26748_i), EC 2.3.1.85, 3.1.2.14
   H2O + palmitoyl-[acyl-carrier protein] <-> H(+) + palmitate + holo-[acyl-carrier protein]  (intracellular)
   Genes: MIP_02372

33. hexanoyl-[acyl-carrier protein]:malonyl-[acyl-carrier-protein] C-acyltransferase (decarboxylating) (MNXR36126_i), EC 2.3.1.179, 2.3.1.180, 2.3.1.41, 2.3.1.85, 2.3.1.86
   CO(2) + 3-Oxooctanoyl-[acp] + holo-[acyl-carrier protein] <-> carboxyacetyl-[acyl-carrier protein] + Hexanoyl-[acp]  (intracellular)
   Genes: MIP_02372

34. Hexanoyl-[acyl-carrier protein]:malonyl-CoA C-acyltransferase(decarboxylating, oxoacyl- and enoyl-reducing) (MNXR1845_i), EC 1.3.1.9, 2.3.1.86
   H(+) + NADH(2-) + trans-Hex-2-enoyl-[acp] <-> Hexanoyl-[acp] + NAD(+)  (intracellular)
   Genes: MIP_00250 or MIP_03632 or MIP_02372

35. Hexanoyl-[acyl-carrier protein]:oxoacyl- and enoyl-reducing and thioester-hydrolysing) (MNXR1846_i), EC 1.3.1.10, 2.3.1.85
   H(+) + trans-Hex-2-enoyl-[acp] + NADPH <-> Hexanoyl-[acp] + NADP(+)  (intracellular)
   Genes: MIP_00250 or MIP_02372 or MIP_03632

36. Tetradecanoyl-[acyl-carrier protein]:malonyl-CoA C-acyltransferase(decarboxylating, oxoacyl- and enoyl-reducing and thioester-hydrolysing) (MNXR1832_i), EC 1.3.1.10, 2.3.1.85
   H(+) + trans-Tetradec-2-enoyl-[acp] + NADPH <-> NADP(+) + myristoyl-[acyl-carrier protein]  (intracellular)
   Genes: MIP_00250 or MIP_02372 or MIP_03632

37. Dodecanoyl-[acyl-carrier protein]: malonyl-CoA C-acyltransferase(decarboxylating, oxoacyl- and enoyl-reducing and thioester-hydrolysing) (MNXR55309_i), EC 1.3.1.10, 2.3.1.85
   H(+) + trans-Dodec-2-enoyl-[acp] + NADPH <-> NADP(+) + a dodecanoyl-[acp]  (intracellular)
   Genes: MIP_00250 or MIP_02372 or MIP_03632

38. Dodecanoyl-[acyl-carrier protein]:malonyl-CoA C-acyltransferase(decarboxylating, oxoacyl- and enoyl-reducing) (MNXR55308_i), EC 1.3.1.9, 2.3.1.86
   H(+) + NADH(2-) + trans-Dodec-2-enoyl-[acp] <-> a dodecanoyl-[acp] + NAD(+)  (intracellular)
   Genes: MIP_00250 or MIP_03632 or MIP_02372

39. dodecanoyl-[acyl-carrier-protein]:malonyl-[acyl-carrier-protein] C-acyltransferase (decarboxylating) (MNXR54913_i), EC 2.3.1.179, 2.3.1.180, 2.3.1.41, 2.3.1.85, 2.3.1.86
   CO(2) + 3-Oxotetradecanoyl-[acp] + holo-[acyl-carrier protein] <-> carboxyacetyl-[acyl-carrier protein] + a dodecanoyl-[acp]  (intracellular)
   Genes: MIP_02372

40. Octanoyl-[acyl-carrier protein]:malonyl-[acyl-carrier-protein] C-acyltransferase (decarboxylating) (MNXR36127_i), EC 2.3.1.179, 2.3.1.180, 2.3.1.41, 2.3.1.85, 2.3.1.86
   CO(2) + 3-Oxodecanoyl-[acp] + holo-[acyl-carrier protein] <-> carboxyacetyl-[acyl-carrier protein] + octanoyl-[acyl-carrier protein]  (intracellular)
   Genes: MIP_02372

41. Decanoyl-[acyl-carrier protein]:malonyl-[acyl-carrier-protein] C-acyltransferase (decarboxylating) (MNXR36128_i), EC 2.3.1.179, 2.3.1.180, 2.3.1.41, 2.3.1.85, 2.3.1.86
   CO(2) + 3-Oxododecanoyl-[acp] + holo-[acyl-carrier protein] <-> decanoyl-[acyl-carrier protein] + carboxyacetyl-[acyl-carrier protein]  (intracellular)
   Genes: MIP_02372

42. Decanoyl-[acyl-carrier protein]:malonyl-CoA C-acyltransferase(decarboxylating, oxoacyl- and enoyl-reducing) (MNXR1825_i), EC 1.3.1.9, 2.3.1.86
   H(+) + NADH(2-) + trans-Dec-2-enoyl-[acp] <-> decanoyl-[acyl-carrier protein] + NAD(+)  (intracellular)
   Genes: MIP_00250 or MIP_03632 or MIP_02372

43. Decanoyl-[acyl-carrier protein]:malonyl-CoA C-acyltransferase(decarboxylating, oxoacyl- and enoyl-reducing and thioester-hydrolysing) (MNXR1826_i), EC 1.3.1.10, 2.3.1.85
   H(+) + trans-Dec-2-enoyl-[acp] + NADPH <-> decanoyl-[acyl-carrier protein] + NADP(+)  (intracellular)
   Genes: MIP_00250 or MIP_02372 or MIP_03632

44. Octanoyl-[acyl-carrier protein]:malonyl-CoA C-acyltransferase(decarboxylating, oxoacyl- and enoyl-reducing and thioester-hydrolysing) (MNXR1848_i), EC 1.3.1.10, 2.3.1.85
   H(+) + trans-Oct-2-enoyl-[acp] + NADPH <-> NADP(+) + octanoyl-[acyl-carrier protein]  (intracellular)
   Genes: MIP_00250 or MIP_02372 or MIP_03632

45. Octanoyl-[acyl-carrier protein]:malonyl-CoA C-acyltransferase(decarboxylating, oxoacyl- and enoyl-reducing) (MNXR1847_i), EC 1.3.1.9, 2.3.1.86
   H(+) + NADH(2-) + trans-Oct-2-enoyl-[acp] <-> NAD(+) + octanoyl-[acyl-carrier protein]  (intracellular)
   Genes: MIP_00250 or MIP_03632 or MIP_02372

46. Palmitate:CoA ligase (AMP-forming) (MNXR2003_i), EC 6.2.1.12, 6.2.1.3
   diphosphate(3-) + AMP + palmitoyl-CoA <-> palmitate + CoA + ATP  (intracellular)
   Genes: MIP_03190

47. Acetyl-CoA:carbon-dioxide ligase (ADP-forming) (MNXR358_i), EC 6.4.1.2
   H(+) + malonyl-CoA(5-) + ADP + phosphate <-> acetyl-CoA(4-) + ATP + bicarbonate  (intracellular)
   Genes: MIP_01499 or MIP_02451 or MIP_06207

Genes: MIP_00250, MIP_03632, MIP_02372, MIP_01188, MIP_01807, MIP_00956, MIP_01027, MIP_02254, MIP_07298, MIP_06476, MIP_03080, MIP_06686, MIP_03190, MIP_01499, MIP_02451, MIP_06207